AGORA2 Pseudomonas monteilii QM: Beta-alanine metabolism
Organism: Pseudomonas monteilii QM
6 reactions and 18 genes.
Reactions are grouped by the subsystem they have in other AGORA2 strains.

- 3-hydroxypropanoyl-CoA(4-) + Water → 3-hydroxypropionate + Coenzyme A + proton in the cytoplasm. 3-Hydroxyisobutyryl-Coenzyme A Hydrolase (EC 3.1.2.4), encoded by g.24403.CDS.3443.
- 4-Aminobutanal + Water + Nicotinamide adenine dinucleotide → 4-Aminobutanoate + 2 proton + Nicotinamide adenine dinucleotide - reduced in the cytoplasm. Aminobutyraldehyde Dehydrogenase (EC 1.2.1.-, 1.2.1.19, 1.2.1.3), encoded by g.24403.CDS.4148 or g.24403.CDS.3747 or g.24403.CDS.5042 or g.24403.CDS.2482 or g.24403.CDS.1095 or g.24403.CDS.3620 or g.24403.CDS.2570 or g.24403.CDS.5198 or g.24403.CDS.1087 or g.24403.CDS.3731 or g.24403.CDS.2556 or g.24403.CDS.4996 or g.24403.CDS.2811 or g.24403.CDS.4432.
- 4-Aminobutanal + Water + Nicotinamide adenine dinucleotide phosphate ⇌ 4-Aminobutanoate + 2 proton + Nicotinamide adenine dinucleotide phosphate - reduced in the cytoplasm. 4-Aminobutyraldehyde:nad[c]+ oxidoreductase (EC 1.2.1.3), encoded by g.24403.CDS.2570 or g.24403.CDS.1087 or g.24403.CDS.5198 or g.24403.CDS.3731 or g.24403.CDS.3620 or g.24403.CDS.3747 or g.24403.CDS.5042 or g.24403.CDS.2482 or g.24403.CDS.1095 or g.24403.CDS.4148.
- L-aspartate + proton → beta-alanine + Carbon dioxide in the cytoplasm. Aspartate 1-Decarboxylase (EC 4.1.1.11, 4.1.1.15), encoded by g.24403.CDS.2965.
- beta-alanine + Pyruvate ⇌ L-alanine + 3-oxopropanoate in the cytoplasm. B-alanine-pyruvate aminotransferase (EC 2.6.1.18), encoded by g.24403.CDS.4845 or g.24403.CDS.4684.
- beta-Aminopropion aldehyde + Water + Nicotinamide adenine dinucleotide → beta-alanine + 2 proton + Nicotinamide adenine dinucleotide - reduced in the cytoplasm. Beta-Aminopropion Aldehyde:NAD+ Oxidoreductase, encoded by g.24403.CDS.2482 or g.24403.CDS.1095 or g.24403.CDS.5042 or g.24403.CDS.3747 or g.24403.CDS.4148 or g.24403.CDS.3731 or g.24403.CDS.2570 or g.24403.CDS.1087 or g.24403.CDS.5198 or g.24403.CDS.3620.